One subsystem of Path2Models BMID000000141198, a genome-scale metabolic model of Corynebacterium aurimucosum (strain ATCC 700975 / DSM 44827 / CN-1): 18 reactions and 14 genes.
The model assigns no subsystems; reactions are grouped by the KEGG pathway of their KEGG reaction, so a group may be only a fragment of its pathway. Arrows are two-way because the pipeline did not curate directions.

reaction | equation | compartment | EC | gene rule | PMID
4-(2-carboxyphenyl)-4-oxobutanoyl-CoA dehydratase (cyclizing) | H2O + 1,4-dihydroxy-2-naphthoyl-CoA(4-) ⇌ H(+) + 4-(2'-carboxyphenyl)-4-oxobutyryl-CoA | intracellular | 4.1.3.36 | CAURI_RS01850 [cauri_0338] or MetaCyc_GMCS_173_MONOMER | -
O-Succinylbenzoate:CoA ligase (AMP-forming) | diphosphate(3-) + AMP + 4-(2'-carboxyphenyl)-4-oxobutyryl-CoA ⇌ CoA + 2-succinatobenzoate + ATP | intracellular | 6.2.1.26 | menE [cauri_0336] or MetaCyc_GMCS_175_MONOMER | -
(1R,6R)-6-hydroxy-2-succinylcyclohexa-2,4-diene-1-carboxylate hydrolyase (2-succinylbenzoate-forming) | 2-succinatobenzoate + H2O ⇌ (1R,6R)-2-(3-carboxylatopropanoyl)-6-hydroxycyclohexa-2,4-diene-1-carboxylate | intracellular | 4.2.1.113 | CAURI_RS01870 [cauri_0342] or MetaCyc_GMCS_169_MONOMER | -
2-succinyl-6-hydroxy-2,4-cyclohexadiene-1-carboxylate synthase | (1R,6R)-2-(3-carboxylatopropanoyl)-6-hydroxycyclohexa-2,4-diene-1-carboxylate + pyruvate ⇌ 2-succinyl-5-enolpyruvyl-6-hydroxy-3-cyclohexene-1-carboxylate | intracellular | 4.2.99.20 | MetaCyc_GMCS_166_MONOMER | -
2-succinyl-5-enolpyruvyl-6-hydroxy-3-cyclohexene-1-carboxylate synthase | H(+) + 2-oxoglutarate + isochorismate(2-) ⇌ CO(2) + 2-succinyl-5-enolpyruvyl-6-hydroxy-3-cyclohexene-1-carboxylate | intracellular | 2.2.1.9 | menD [cauri_0345] or MetaCyc_GMCS_166_MONOMER | -
all-trans-polyprenyl diphosphate:1,4-dihydroxy-2-naphthoate polyprenyltransferase | 1,4-dihydroxy-2-naphthoate + all-trans-Octaprenyl diphosphate ⇌ diphosphate(3-) + CO(2) + 2-Demethylmenaquinone | intracellular | 2.5.1.74 | CAURI_RS01815 [cauri_0330] | -
S-adenosyl-L-methione:demethylmenaquinone methyltransferase | H(+) + S-adenosyl-L-homocysteine + Menaquinone ⇌ S-adenosyl-L-methionine + 2-Demethylmenaquinone | intracellular | 2.1.1.163 | CAURI_RS01900 [cauri_0348] | -
R06859 | H(+) + Phylloquinone + S-adenosyl-L-homocysteine ⇌ S-adenosyl-L-methionine + demethylphylloquinone | intracellular | 2.1.1.163 | CAURI_RS01900 [cauri_0348] | -
R06858 | 1,4-dihydroxy-2-naphthoate + Phytyl diphosphate ⇌ diphosphate(3-) + CO(2) + demethylphylloquinone | intracellular | 2.5.1.- | CAURI_RS01815 [cauri_0330] | -
3-octaprenyl-4-hydroxybenzoate carboxy-lyase | H(+) + 4-hydroxy-3-octaprenylbenzoate ⇌ CO(2) + 2-octaprenylphenol | intracellular | 4.1.1.- | - | -
R04987 | 3-(all-trans-octaprenyl)benzene-1,2-diol + H2O + NADP(+) ⇌ H(+) + 2-octaprenylphenol + dioxygen + NADPH | intracellular | 1.14.13.- | - | -
all-trans-octaprenyl-diphosphate:4-hydroxybenzoate 3-octaprenyltransferase | 4-hydroxybenzoate + all-trans-Octaprenyl diphosphate ⇌ diphosphate(3-) + 4-hydroxy-3-octaprenylbenzoate | intracellular | 2.5.1.-, 2.5.1.39 | - | -
R08774 | S-adenosyl-L-homocysteine + 2-Polyprenyl-3-methyl-6-methoxy-1,4-benzoquinone ⇌ S-adenosyl-L-methionine + 2-Polyprenyl-6-methoxy-1,4-benzoquinone | intracellular | 2.1.1.201 | CAURI_RS01900 [cauri_0348] | -
methyltransferase | H(+) + S-adenosyl-L-homocysteine + 2-Octaprenyl-3-methyl-6-methoxy-1,4-benzoquinone ⇌ S-adenosyl-L-methionine + 6-methoxy-2-octaprenyl-1,4-benzoquinone | intracellular | 2.1.1.163, 2.1.1.201 | CAURI_RS01900 [cauri_0348] | -
S-adenosyl-L-methionine:3-(all-trans-octaprenyl)benzene-1,2-diol 2-O-methyltransferase | H(+) + 2-methoxy-6-(all-trans-octaprenyl)phenol + S-adenosyl-L-homocysteine ⇌ S-adenosyl-L-methionine + 3-(all-trans-octaprenyl)benzene-1,2-diol | intracellular | 2.1.1.222, 2.1.1.64 | - | -
chorismate hydroxymutase | chorismate(2-) ⇌ isochorismate(2-) | intracellular | 5.4.4.2, 5.4.99.6 | CAURI_RS05950 [cauri_1140] or MetaCyc_GMCS_333_MONOMER | -
L-tyrosine:2-oxoglutarate aminotransferase | 2-oxoglutarate + L-tyrosine zwitterion ⇌ 3-(4-hydroxyphenyl)pyruvate + L-glutamate | intracellular | 2.6.1.1, 2.6.1.5, 2.6.1.57, 2.6.1.9 | hisC [cauri_0130] or CAURI_RS08480 [cauri_1624] | -
1,4-dihydroxy-2-naphthoyl-CoA hydrolase | H2O + 1,4-dihydroxy-2-naphthoyl-CoA(4-) ⇌ H(+) + CoA + 1,4-dihydroxy-2-naphthoate | intracellular | 3.1.2.28 | - | -

Subsystem: Ubiquinone and other terpenoid-quinone biosynthesis